A KEGG organism pathway
Organism: Pteronotus mesoamericanus (Parnell's mustached bat) (Eukaryotes > Animals > Mammals > Chiroptera)
Genes are placed on KEGG's reference pathway by orthology. The organism may not use every step.

Reaction sequence 1
(1) Glycine => 5-Aminolevulinate. Succinyl-CoA + Glycine <=> 5-Aminolevulinate + CoA + CO2 (R00830, EC 2.3.1.37). Catalysed by 5-aminolevulinate synthase: ALAS2 (129064602), ALAS1 (129087588).
(2) 5-Aminolevulinate => Porphobilinogen. 2 5-Aminolevulinate <=> Porphobilinogen + 2 H2O (R00036, EC 4.2.1.24). Catalysed by porphobilinogen synthase: ALAD (129079332).
(3) Porphobilinogen => Hydroxymethylbilane. 4 Porphobilinogen + H2O <=> Hydroxymethylbilane + 4 Ammonia (R00084, EC 2.5.1.61). Catalysed by hydroxymethylbilane synthase: HMBS (129085952).
(4) Hydroxymethylbilane => Uroporphyrinogen III. Hydroxymethylbilane <=> Uroporphyrinogen III + H2O (R03165, EC 4.2.1.75). Catalysed by uroporphyrinogen-III synthase: UROS (129077351).
(5) Uroporphyrinogen III => Coproporphyrinogen III. Uroporphyrinogen III <=> Coproporphyrinogen III + 4 CO2 (R03197, EC 4.1.1.37). Catalysed by uroporphyrinogen decarboxylase: UROD (129069115).
(6) Coproporphyrinogen III => Protoporphyrinogen IX. Coproporphyrinogen III + Oxygen <=> Protoporphyrinogen IX + 2 CO2 + 2 H2O (R03220, EC 1.3.3.3). Catalysed by coproporphyrinogen III oxidase: CPOX (129073704).
(7) Protoporphyrinogen IX => Protoporphyrin. Protoporphyrinogen IX + 3 Oxygen <=> Protoporphyrin + 3 Hydrogen peroxide (R03222, EC 1.3.3.4). Catalysed by protoporphyrinogen/coproporphyrinogen III oxidase: PPOX (129082092).
(8) Protoporphyrin => Heme. Protoporphyrin + Fe2+ <=> Heme + 2 H+ (R00310, EC 4.98.1.1). Catalysed by protoporphyrin/coproporphyrin ferrochelatase: FECH (129078742).

Reaction sequence 2
(1) L-Tryptophan => L-Formylkynurenine. L-Tryptophan + Oxygen <=> L-Formylkynurenine (R00678, EC 1.13.11.11, 1.13.11.52). Catalysed by tryptophan 2,3-dioxygenase: TDO2 (129072573); indoleamine 2,3-dioxygenase: IDO1 (129064645), IDO2 (129064680).
(2) L-Formylkynurenine => L-Kynurenine. L-Formylkynurenine + H2O <=> Formate + L-Kynurenine (R01959, EC 3.5.1.9). Catalysed by arylformamidase: AFMID (129086562).
(3) L-Kynurenine => 3-Hydroxy-L-kynurenine. L-Kynurenine + Oxygen + NADPH + H+ <=> 3-Hydroxy-L-kynurenine + NADP+ + H2O (R01960, EC 1.14.13.9). Catalysed by kynurenine 3-monooxygenase: KMO (129073037).
(4) 3-Hydroxy-L-kynurenine => 3-Hydroxyanthranilate. 3-Hydroxy-L-kynurenine + H2O <=> 3-Hydroxyanthranilate + L-Alanine (R02668, EC 3.7.1.3). Catalysed by kynureninase: KYNU (129061949).
(5) 3-Hydroxyanthranilate => 2-Amino-3-carboxymuconate semialdehyde. 3-Hydroxyanthranilate + Oxygen <=> 2-Amino-3-carboxymuconate semialdehyde (R02665, EC 1.13.11.6). Catalysed by 3-hydroxyanthranilate 3,4-dioxygenase: HAAO (129064702).
(6) 2-Amino-3-carboxymuconate semialdehyde => Quinolinate. Quinolinate + H2O <=> 2-Amino-3-carboxymuconate semialdehyde (R04293). Non-enzymatic.
(7) Quinolinate => Nicotinate D-ribonucleotide. Nicotinate D-ribonucleotide + Diphosphate + CO2 <=> Quinolinate + 5-Phospho-alpha-D-ribose 1-diphosphate (R03348, EC 2.4.2.19). Catalysed by nicotinate-nucleotide pyrophosphorylase (carboxylating): QPRT (129078051).
(8) Nicotinate D-ribonucleotide => Deamino-NAD+. ATP + Nicotinate D-ribonucleotide <=> Diphosphate + Deamino-NAD+ (R03005, EC 2.7.7.1, 2.7.7.18). Catalysed by nicotinamide mononucleotide adenylyltransferase: NMNAT1 (129075671), NMNAT2 (129081985), NMNAT3 (129088334).
(9) Deamino-NAD+ => NAD+. ATP + Deamino-NAD+ + L-Glutamine + H2O <=> AMP + Diphosphate + NAD+ + L-Glutamate (R00257, EC 6.3.5.1). Catalysed by NAD+ synthase (glutamine-hydrolysing): NADSYN1 (129068516).

Reaction sequence 3 (genes listed for only part of it)
(1) 4-Hydroxybenzoate + all-trans-Polyprenyl diphosphate => 4-Hydroxy-3-polyprenylbenzoate. all-trans-Polyprenyl diphosphate + 4-Hydroxybenzoate <=> 4-Hydroxy-3-polyprenylbenzoate + Diphosphate (R05000, EC 2.5.1.39). Catalysed by 4-hydroxybenzoate polyprenyltransferase: COQ2 (129085391).
(2) 4-Hydroxy-3-polyprenylbenzoate => 3,4-Dihydroxy-5-polyprenylbenzoate. 4-Hydroxy-3-polyprenylbenzoate + 2 Reduced [2Fe-2S] ferredoxin + Oxygen + 2 H+ <=> 3,4-Dihydroxy-5-polyprenylbenzoate + 2 Oxidized [2Fe-2S] ferredoxin + H2O (R08770, EC 1.14.15.45). Catalysed by 4-hydroxy-3-polyprenylbenzoate 5-hydroxylase / 2-methoxy-6-polyprenylphenol 4-hydroxylase: COQ6 (129065901).
(3) 3,4-Dihydroxy-5-polyprenylbenzoate => 3-Methoxy-4-hydroxy-5-polyprenylbenzoate. 3,4-Dihydroxy-5-polyprenylbenzoate + S-Adenosyl-L-methionine <=> 3-Methoxy-4-hydroxy-5-polyprenylbenzoate + S-Adenosyl-L-homocysteine (R08771, EC 2.1.1.114). Catalysed by polyprenyldihydroxybenzoate methyltransferase / 3-demethylubiquinol 3-O-methyltransferase: COQ3 (129067654).
(4) 3-Methoxy-4-hydroxy-5-polyprenylbenzoate => 2-Polyprenyl-6-methoxyphenol. 3-Methoxy-4-hydroxy-5-polyprenylbenzoate <=> 2-Polyprenyl-6-methoxyphenol + CO2 (R08772, EC 4.1.1.130). Catalysed by 4-hydroxy-3-methoxy-5-polyprenylbenzoate decarboxylase: COQ4 (129079238).
(5) 2-Polyprenyl-6-methoxyphenol => 2-Methoxy-6-all-trans-polyprenyl-1,4-benzoquinol. 2-Polyprenyl-6-methoxyphenol + 2 Reduced [2Fe-2S] ferredoxin + Oxygen + 2 H+ <=> 2-Methoxy-6-all-trans-polyprenyl-1,4-benzoquinol + 2 Oxidized [2Fe-2S] ferredoxin + H2O (R13426, EC 1.14.15.46). Catalysed by 4-hydroxy-3-polyprenylbenzoate 5-hydroxylase / 2-methoxy-6-polyprenylphenol 4-hydroxylase: COQ6.
(6) 2-Methoxy-6-all-trans-polyprenyl-1,4-benzoquinol => 5-Methoxy-2-methyl-3-(all-trans-polyprenyl)benzene-1,4-diol. S-Adenosyl-L-methionine + 2-Methoxy-6-all-trans-polyprenyl-1,4-benzoquinol <=> S-Adenosyl-L-homocysteine + 5-Methoxy-2-methyl-3-(all-trans-polyprenyl)benzene-1,4-diol (R09737, EC 2.1.1.201). Catalysed by 2-methoxy-6-polyprenyl-1,4-benzoquinol methylase: COQ5 (129087114).
(7) 5-Methoxy-2-methyl-3-(all-trans-polyprenyl)benzene-1,4-diol => 2-Polyprenyl-3-methyl-6-methoxy-1,4-benzoquinone. Reaction R13456. No gene is listed for this step.
(8) 2-Polyprenyl-3-methyl-6-methoxy-1,4-benzoquinone => 2-Polyprenyl-3-methyl-5-hydroxy-6-methoxy-1,4-benzoquinone. 2-Polyprenyl-3-methyl-6-methoxy-1,4-benzoquinone + NADH + Oxygen <=> 2-Polyprenyl-3-methyl-5-hydroxy-6-methoxy-1,4-benzoquinone + NAD+ + H2O (R13408, EC 1.14.13.253). Catalysed by 3-demethoxyubiquinone 3-hydroxylase (NADH): COQ7 (129083722).
(9) 2-Polyprenyl-3-methyl-5-hydroxy-6-methoxy-1,4-benzoquinone => Ubiquinone. 2-Polyprenyl-3-methyl-5-hydroxy-6-methoxy-1,4-benzoquinone + S-Adenosyl-L-methionine <=> Ubiquinone + S-Adenosyl-L-homocysteine (R08781, EC 2.1.1.64). Catalysed by polyprenyldihydroxybenzoate methyltransferase / 3-demethylubiquinol 3-O-methyltransferase: COQ3.

Reaction sequence 4
(1) D-Glucose 1-phosphate => UDP-glucose. UTP + D-Glucose 1-phosphate <=> Diphosphate + UDP-glucose (R00289, EC 2.7.7.9). Catalysed by UTP--glucose-1-phosphate uridylyltransferase: UGP2 (129081349).
(2) UDP-glucose => UDP-glucuronate. UDP-glucose + H2O + 2 NAD+ <=> UDP-glucuronate + 2 NADH + 2 H+ (R00286, EC 1.1.1.22). Catalysed by UDPglucose 6-dehydrogenase: UGDH (129077586).
(3) UDP-glucuronate => beta-D-Glucuronoside. UDP-glucuronate + ROH <=> UDP + beta-D-Glucuronoside (R01383, EC 2.4.1.17). Catalysed by glucuronosyltransferase: 129065545, 129068521, 129068856, 129069182, 129069189, 129083658, 129084920, 129084929.
(4) beta-D-Glucuronoside => D-Glucuronate. H2O + beta-D-Glucuronoside <=> D-Glucuronate + Alcohol (R01478, EC 3.2.1.31). Catalysed by beta-glucuronidase: GUSB (129083739).
(5) D-Glucuronate => L-Gulonate. L-Gulonate + NADP+ <=> D-Glucuronate + NADPH + H+ (R01481, EC 1.1.1.2). Catalysed by alcohol dehydrogenase (NADP+): AKR1A1 (129069398).
(6) L-Gulonate => L-Gulono-1,4-lactone. L-Gulono-1,4-lactone + H2O <=> L-Gulonate (R02933, EC 3.1.1.17). Catalysed by gluconolactonase: RGN (129065240).
(7) L-Gulono-1,4-lactone => Ascorbate. L-Gulono-1,4-lactone + Oxygen <=> L-xylo-Hexulonolactone + Hydrogen peroxide (R03184, EC 1.1.3.8). Catalysed by L-gulonolactone oxidase: 129072492. Then: Ascorbate <=> L-xylo-Hexulonolactone (R00647). Non-enzymatic. Alternatively: L-Gulono-1,4-lactone + Oxygen <=> Ascorbate + Hydrogen peroxide (R10053, EC 1.1.3.8). Catalysed by L-gulonolactone oxidase: 129072492.

Reaction sequence 5
(1) IMP => N6-(1,2-Dicarboxyethyl)-AMP. GTP + IMP + L-Aspartate <=> GDP + Orthophosphate + N6-(1,2-Dicarboxyethyl)-AMP (R01135, EC 6.3.4.4). Catalysed by adenylosuccinate synthase: ADSS1 (129066230), ADSS2 (129073028).
(2) N6-(1,2-Dicarboxyethyl)-AMP => AMP. N6-(1,2-Dicarboxyethyl)-AMP <=> Fumarate + AMP (R01083, EC 4.3.2.2). Catalysed by adenylosuccinate lyase: ADSL (129077843).
(3) AMP => ADP. ATP + AMP <=> 2 ADP (R00127, EC 2.7.4.3). Catalysed by adenylate kinase: AK5 (129065623), AK7 (129065691), AK2 (129069285), AK4 (129071088), AK8 (129079191), AK1 (129079248); adenylate kinase: AK6 (129074597); adenylate/nucleoside-diphosphate kinase: AK9 (129066906). Alternatively: Nucleoside triphosphate + AMP <=> NDP + ADP (R00333, EC 2.7.4.10). Catalysed by nucleoside-triphosphate--adenylate kinase: AK3 (129078298), 129083541.
(4) ADP => ATP. ATP + NDP <=> ADP + Nucleoside triphosphate (R00331, EC 2.7.4.6). Catalysed by nucleoside-diphosphate kinase: 129063725, 129080149, NME1 (129080150), NME4 (129081253), NME7 (129082054), NME3 (129083584), NME6 (129087615), 129087897; adenylate/nucleoside-diphosphate kinase: AK9.

Reaction sequence 6
(1) UMP <=> UDP. ATP + UMP <=> ADP + UDP (R00158, EC 2.7.4.14). Catalysed by UMP-CMP kinase: CMPK1 (129069996); UMP-CMP kinase 2, mitochondrial: CMPK2 (129065396).
(2) UDP <=> UTP. ATP + UDP <=> ADP + UTP (R00156, EC 2.7.4.6). Catalysed by nucleoside-diphosphate kinase: 129063725, 129080149, NME1, NME4, NME7, NME3, NME6, 129087897; adenylate/nucleoside-diphosphate kinase: AK9.
(3) UTP => CTP. ATP + UTP + Ammonia <=> ADP + Orthophosphate + CTP (R00571, EC 6.3.4.2). Catalysed by CTP synthase: CTPS1 (129069352), CTPS2 (129076915). Alternatively: ATP + UTP + L-Glutamine + H2O <=> ADP + Orthophosphate + CTP + L-Glutamate (R00573, EC 6.3.4.2). Catalysed by CTP synthase: CTPS1, CTPS2.
(4) CTP <=> CDP. ATP + CDP <=> ADP + CTP (R00570, EC 2.7.4.6). Catalysed by nucleoside-diphosphate kinase: 129063725, 129080149, NME1, NME4, NME7, NME3, NME6, 129087897; adenylate/nucleoside-diphosphate kinase: AK9.

Reaction sequence 7
(1) Tetrahydrofolate => 5,10-Methylenetetrahydrofolate. 5,10-Methylenetetrahydrofolate + Glycine + H2O <=> Tetrahydrofolate + L-Serine (R00945, EC 2.1.2.1). Catalysed by glycine hydroxymethyltransferase: SHMT1 (129068763), SHMT2 (129075804).
(2) 5,10-Methylenetetrahydrofolate <=> 5,10-Methenyltetrahydrofolate. 5,10-Methylenetetrahydrofolate + NADP+ <=> 5,10-Methenyltetrahydrofolate + NADPH (R01220, EC 1.5.1.5). Catalysed by methylenetetrahydrofolate dehydrogenase (NADP+) / methenyltetrahydrofolate cyclohydrolase / formyltetrahydrofolate synthetase: MTHFD1 (129065967). Alternatively: 5,10-Methylenetetrahydrofolate + NAD+ <=> 5,10-Methenyltetrahydrofolate + NADH (R01218, EC 1.5.1.15). Catalysed by methylenetetrahydrofolate dehydrogenase(NAD+) / 5,10-methenyltetrahydrofolate cyclohydrolase: MTHFD2L (129085228), MTHFD2 (129086841).
(3) 5,10-Methenyltetrahydrofolate <=> 10-Formyltetrahydrofolate. 5,10-Methenyltetrahydrofolate + H2O <=> 10-Formyltetrahydrofolate + H+ (R01655, EC 3.5.4.9). Catalysed by methylenetetrahydrofolate dehydrogenase (NADP+) / methenyltetrahydrofolate cyclohydrolase / formyltetrahydrofolate synthetase: MTHFD1; methylenetetrahydrofolate dehydrogenase(NAD+) / 5,10-methenyltetrahydrofolate cyclohydrolase: MTHFD2L, MTHFD2.
(4) 10-Formyltetrahydrofolate => Tetrahydrofolate. Tetrahydrofolate + Formate + ATP <=> ADP + Orthophosphate + 10-Formyltetrahydrofolate (R00943, EC 6.3.4.3). Catalysed by methylenetetrahydrofolate dehydrogenase (NADP+) / methenyltetrahydrofolate cyclohydrolase / formyltetrahydrofolate synthetase: MTHFD1; monofunctional C1-tetrahydrofolate synthase, mitochondrial: MTHFD1L (129067849).

Reaction sequence 8
(1) Pantothenate => D-4'-Phosphopantothenate. ATP + Pantothenate <=> ADP + D-4'-Phosphopantothenate (R03018, EC 2.7.1.33). Catalysed by type II pantothenate kinase: PANK3 (129066492), PANK1 (129070004), PANK2 (129070828).
(2) D-4'-Phosphopantothenate => (R)-4'-Phosphopantothenoyl-L-cysteine. ATP + D-4'-Phosphopantothenate + L-Cysteine <=> AMP + Diphosphate + (R)-4'-Phosphopantothenoyl-L-cysteine (R04230, EC 6.3.2.51). Catalysed by phosphopantothenate---cysteine ligase (ATP): PPCS (129069359).
(3) (R)-4'-Phosphopantothenoyl-L-cysteine => Pantetheine 4'-phosphate. (R)-4'-Phosphopantothenoyl-L-cysteine <=> Pantetheine 4'-phosphate + CO2 (R03269, EC 4.1.1.36). Catalysed by phosphopantothenoylcysteine decarboxylase: PPCDC (129080326).
(4) Pantetheine 4'-phosphate => Dephospho-CoA. ATP + Pantetheine 4'-phosphate <=> Diphosphate + Dephospho-CoA (R03035, EC 2.7.7.3). Catalysed by phosphopantetheine adenylyltransferase / dephospho-CoA kinase: COASY (129087020).
(5) Dephospho-CoA => CoA. ATP + Dephospho-CoA <=> ADP + CoA (R00130, EC 2.7.1.24). Catalysed by phosphopantetheine adenylyltransferase / dephospho-CoA kinase: COASY.

Reaction sequence 9
(1) GTP => (8S)-3',8-Cyclo-7,8-dihydroguanosine 5'-triphosphate. GTP + S-Adenosyl-L-methionine + Reduced acceptor <=> (8S)-3',8-Cyclo-7,8-dihydroguanosine 5'-triphosphate + 5'-Deoxyadenosine + L-Methionine + Acceptor (R09394, EC 4.1.99.22). Catalysed by GTP 3',8-cyclase / cyclic pyranopterin monophosphate synthase: MOCS1 (129067438).
(2) (8S)-3',8-Cyclo-7,8-dihydroguanosine 5'-triphosphate => Precursor Z. (8S)-3',8-Cyclo-7,8-dihydroguanosine 5'-triphosphate + H2O <=> Precursor Z + Diphosphate (R11372, EC 4.6.1.17). Catalysed by GTP 3',8-cyclase / cyclic pyranopterin monophosphate synthase: MOCS1.
(3) Precursor Z => Molybdopterin. Precursor Z + 2 Thiocarboxy-[sulfur-carrier protein] <=> Molybdopterin + 2 Sulfur-carrier protein (R09395, EC 2.8.1.12). Catalysed by molybdopterin synthase catalytic subunit: MOCS2 (129071964).
(4) Molybdopterin => Adenylated molybdopterin. ATP + Molybdopterin <=> Diphosphate + Adenylated molybdopterin (R09726, EC 2.7.7.75). Catalysed by gephyrin: GPHN (129065954).
(5) Adenylated molybdopterin => Molybdoenzyme molybdenum cofactor. Adenylated molybdopterin + Molybdate <=> Molybdoenzyme molybdenum cofactor + AMP + H2O (R09735, EC 2.10.1.1). Catalysed by gephyrin: GPHN.

Reaction sequence 10
(1) L-Glutamate => gamma-L-Glutamyl-L-cysteine. ATP + L-Glutamate + L-Cysteine <=> ADP + Orthophosphate + gamma-L-Glutamyl-L-cysteine (R00894, EC 6.3.2.2). Catalysed by glutamate---cysteine ligase catalytic subunit: GCLC (129067529); glutamate---cysteine ligase regulatory subunit: GCLM (129085726).
(2) gamma-L-Glutamyl-L-cysteine => Glutathione. ATP + gamma-L-Glutamyl-L-cysteine + Glycine <=> ADP + Orthophosphate + Glutathione (R00497, EC 6.3.2.3). Catalysed by glutathione synthase: GSS (129070751).

Reaction sequence 11
(1) Octanoyl-[acp] => [Glycine cleavage system H]-N6-octanoyl-L-lysine. Octanoyl-[acp] + Glycine cleavage system H <=> [Glycine cleavage system H]-N6-octanoyl-L-lysine + Acyl-carrier protein (R12428, EC 2.3.1.181). Catalysed by lipoyl(octanoyl) transferase 2: LIPT2 (129072632).
(2) [Glycine cleavage system H]-N6-octanoyl-L-lysine => Dihydrolipoylprotein. [Glycine cleavage system H]-N6-octanoyl-L-lysine + [Fe-S] cluster scaffold protein carrying a [4Fe-4S]2+ cluster + 2 S-Adenosyl-L-methionine + 2 Reduced [2Fe-2S] ferredoxin + 8 H+ <=> Dihydrolipoylprotein + [Fe-S] cluster scaffold protein + 2 Hydrogen sulfide + 4 Fe2+ + 2 L-Methionine + 2 5'-Deoxyadenosine + 2 Oxidized [2Fe-2S] ferredoxin (R12424, EC 2.8.1.8). Catalysed by lipoyl synthase: LIAS (129077585).

Reaction sequence 12
(1) L-Glutamine => Carbamoyl phosphate. 2 ATP + L-Glutamine + HCO3- + H2O <=> 2 ADP + Orthophosphate + L-Glutamate + Carbamoyl phosphate (R00575, EC 6.3.5.5). Catalysed by carbamoyl-phosphate synthase / aspartate carbamoyltransferase / dihydroorotase: CAD (129066910).
(2) Carbamoyl phosphate => N-Carbamoyl-L-aspartate. Carbamoyl phosphate + L-Aspartate <=> Orthophosphate + N-Carbamoyl-L-aspartate (R01397, EC 2.1.3.2). Catalysed by carbamoyl-phosphate synthase / aspartate carbamoyltransferase / dihydroorotase: CAD.
(3) N-Carbamoyl-L-aspartate => (S)-Dihydroorotate. (S)-Dihydroorotate + H2O <=> N-Carbamoyl-L-aspartate (R01993, EC 3.5.2.3). Catalysed by carbamoyl-phosphate synthase / aspartate carbamoyltransferase / dihydroorotase: CAD.
(4) (S)-Dihydroorotate => Orotate. (S)-Dihydroorotate + Quinone <=> Orotate + Hydroquinone (R01868, EC 1.3.5.2). Catalysed by dihydroorotate dehydrogenase: DHODH (129075065).
(5) Orotate + 5-Phospho-alpha-D-ribose 1-diphosphate => Orotidine 5'-phosphate. Orotidine 5'-phosphate + Diphosphate <=> Orotate + 5-Phospho-alpha-D-ribose 1-diphosphate (R01870, EC 2.4.2.10). Catalysed by uridine monophosphate synthetase: UMPS (129071821).
(6) Orotidine 5'-phosphate => UMP. Orotidine 5'-phosphate <=> UMP + CO2 (R00965, EC 4.1.1.23). Catalysed by uridine monophosphate synthetase: UMPS.

Reaction sequence 13 (genes listed for only part of it)
(1) L-Glutamyl-tRNA(Glu) => (S)-4-Amino-5-oxopentanoate. Reaction R04109. No gene is listed for this step.
(2) (S)-4-Amino-5-oxopentanoate => 5-Aminolevulinate. Reaction R02272. No gene is listed for this step.
(3) 5-Aminolevulinate => Porphobilinogen. Reaction R00036 (ALAD), as in step 2 of reaction sequence 1.
(4) Porphobilinogen => Hydroxymethylbilane. Reaction R00084 (HMBS), as in step 3 of reaction sequence 1.
(5) Hydroxymethylbilane => Uroporphyrinogen III. Reaction R03165 (UROS), as in step 4 of reaction sequence 1.
(6) Uroporphyrinogen III => Coproporphyrinogen III. Reaction R03197 (UROD), as in step 5 of reaction sequence 1.
(7) Coproporphyrinogen III => Coproporphyrin III. Coproporphyrinogen III + 3 Oxygen <=> Coproporphyrin III + 3 Hydrogen peroxide (R04178, EC 1.3.3.15). Catalysed by protoporphyrinogen/coproporphyrinogen III oxidase: PPOX.
(8) Coproporphyrin III => Fe-coproporphyrin III. Fe-coproporphyrin III + 2 H+ <=> Coproporphyrin III + Fe2+ (R11329, EC 4.99.1.9). Catalysed by protoporphyrin/coproporphyrin ferrochelatase: FECH.
(9) Fe-coproporphyrin III => Heme. Reaction R11522. No gene is listed for this step.

Reaction sequence 14 (genes listed for only part of it)
(1) L-Aspartate => Iminoaspartate. L-Aspartate + NAD+ <=> Iminoaspartate + NADH + H+ (R07410, EC 1.4.1.21). Catalysed by aspartate dehydrogenase: ASPDH (129082962). Alternatively: L-Aspartate + NADP+ <=> Iminoaspartate + NADPH + H+ (R07407, EC 1.4.1.21). Catalysed by aspartate dehydrogenase: ASPDH.
(2) Iminoaspartate => Quinolinate. Reaction R04292. No gene is listed for this step.
(3) Quinolinate => Nicotinate D-ribonucleotide. Reaction R03348 (QPRT), as in step 7 of reaction sequence 2.
(4) Nicotinate D-ribonucleotide => Deamino-NAD+. Reaction R03005 (NMNAT1, NMNAT2, NMNAT3), as in step 8 of reaction sequence 2.
(5) Deamino-NAD+ => NAD+. Reaction R00257 (NADSYN1), as in step 9 of reaction sequence 2.

Further reactions
* L-Glutamate => L-Glutamyl-tRNA(Glu). tRNA(Glu) + L-Glutamate + ATP <=> L-Glutamyl-tRNA(Glu) + Diphosphate + AMP (R05578, EC 6.1.1.17). Catalysed by glutamyl-tRNA synthetase: EARS2 (129076739); bifunctional glutamyl/prolyl-tRNA synthetase: EPRS1 (129072975).
* Malonyl-[acp] methyl ester => 3-Ketoglutaryl-[acp] methyl ester. Malonyl-[acp] methyl ester + Malonyl-[acyl-carrier protein] <=> 3-Ketoglutaryl-[acp] methyl ester + CO2 + Acyl-carrier protein (R10115, EC 2.3.1.179). Catalysed by 3-oxoacyl-[acyl-carrier-protein] synthase II: OXSM (129088495).
* Glutaryl-[acp] methyl ester => 3-Ketopimeloyl-[acp] methyl ester. Glutaryl-[acp] methyl ester + Malonyl-[acyl-carrier protein] <=> 3-Ketopimeloyl-[acp] methyl ester + CO2 + Acyl-carrier protein (R10119, EC 2.3.1.179). Catalysed by 3-oxoacyl-[acyl-carrier-protein] synthase II: OXSM.
* Riboflavin => FMN. ATP + Riboflavin <=> ADP + FMN (R00549, EC 2.7.1.26). Catalysed by riboflavin kinase: RFK (129078250).
* FMN => FAD. ATP + FMN <=> Diphosphate + FAD (R00161, EC 2.7.7.2). Catalysed by FAD synthetase: FLAD1 (129062473).
* 5-Methoxy-2-methyl-3-(all-trans-polyprenyl)benzene-1,4-diol => 3-Demethylubiquinol. 5-Methoxy-2-methyl-3-(all-trans-polyprenyl)benzene-1,4-diol + Reduced acceptor + Oxygen <=> 3-Demethylubiquinol + Acceptor + H2O (R12067, EC 1.14.99.60). Catalysed by 3-demethoxyubiquinol 3-hydroxylase: COQ7.
* Cob(II)yrinate a,c diamide => Adenosyl cobyrinate a,c diamide. 2 ATP + 2 Cob(II)yrinate a,c diamide + [Reduced NADPH---hemoprotein reductase] <=> 2 Triphosphate + 2 Adenosyl cobyrinate a,c diamide + [Oxidized NADPH---hemoprotein reductase] (R12184, EC 2.5.1.17). Catalysed by cob(I)alamin adenosyltransferase: MMAB (129087475).
* D-Fructose 6-phosphate => D-Mannose 6-phosphate. D-Mannose 6-phosphate <=> D-Fructose 6-phosphate (R00772, EC 5.3.1.8). Catalysed by mannose-6-phosphate isomerase: MPI (129064197).
* D-Mannose 6-phosphate <=> D-Mannose 1-phosphate (R01818, EC 5.4.2.8). Catalysed by phosphomannomutase: PMM2 (129073204), PMM1 (129077862).
* D-Mannose 1-phosphate => GDP-mannose. GTP + D-Mannose 1-phosphate <=> Diphosphate + GDP-mannose (R00885, EC 2.7.7.13). Catalysed by mannose-1-phosphate guanylyltransferase: GMPPA (129080624), GMPPB (129087700).
* Dihydropteroate => Dihydrofolate. ATP + Dihydropteroate + L-Glutamate <=> ADP + Orthophosphate + Dihydrofolate (R02237, EC 6.3.2.17). Catalysed by folylpolyglutamate synthase: FPGS (129079251).
* Dihydrofolate <=> Tetrahydrofolate. Tetrahydrofolate + NAD+ <=> Dihydrofolate + NADH + H+ (R00936, EC 1.5.1.3). Catalysed by dihydrofolate reductase: DHFR (129074651).
* Dihydrofolate <=> Tetrahydrofolate. Tetrahydrofolate + NADP+ <=> Dihydrofolate + NADPH + H+ (R00939, EC 1.5.1.3). Catalysed by dihydrofolate reductase: DHFR.
* 2-Oxo-3-hydroxy-4-phosphobutanoate <=> O-Phospho-4-hydroxy-L-threonine. O-Phospho-4-hydroxy-L-threonine + 2-Oxoglutarate <=> 2-Oxo-3-hydroxy-4-phosphobutanoate + L-Glutamate (R05085, EC 2.6.1.52). Catalysed by phosphoserine aminotransferase: PSAT1 (129078414).
* Pyridoxine phosphate => Pyridoxal phosphate. Pyridoxine phosphate + Oxygen <=> Hydrogen peroxide + Pyridoxal phosphate (R00278, EC 1.4.3.5). Catalysed by pyridoxamine 5'-phosphate oxidase: PNPO (129080100).
* Thiamin monophosphate => Thiamine. Thiamin monophosphate + H2O <=> Thiamine + Orthophosphate (R02135, EC 3.1.3.1). Catalysed by alkaline phosphatase: 129068391, 129068401, ALPL (129068968).
* Thiamine => Thiamin diphosphate. ATP + Thiamine <=> AMP + Thiamin diphosphate (R00619, EC 2.7.6.2). Catalysed by thiamine pyrophosphokinase: TPK1 (129063378).
* L-Valine <=> 3-Methyl-2-oxobutanoic acid. L-Valine + 2-Oxoglutarate <=> 3-Methyl-2-oxobutanoic acid + L-Glutamate (R01214, EC 2.6.1.42). Catalysed by branched-chain amino acid aminotransferase: BCAT2 (129082909), BCAT1 (129084972).
* 3-Aminopropanal => beta-Alanine. 3-Aminopropanal + NAD+ + H2O <=> beta-Alanine + NADH + H+ (R00904, EC 1.2.1.3). Catalysed by aldehyde dehydrogenase (NAD+): ALDH3A2 (129068768), ALDH1B1 (129079409), ALDH16A1 (129082929), ALDH2 (129087308).
* [Lipoyl-carrier protein E2]-N6-octanoyl-L-lysine => Enzyme N6-(dihydrolipoyl)lysine. [Lipoyl-carrier protein E2]-N6-octanoyl-L-lysine + [Fe-S] cluster scaffold protein carrying a [4Fe-4S]2+ cluster + 2 S-Adenosyl-L-methionine + 2 Reduced [2Fe-2S] ferredoxin + 8 H+ <=> Enzyme N6-(dihydrolipoyl)lysine + [Fe-S] cluster scaffold protein + 2 Hydrogen sulfide + 4 Fe2+ + 2 L-Methionine + 2 5'-Deoxyadenosine + 2 Oxidized [2Fe-2S] ferredoxin (R12423, EC 2.8.1.8). Catalysed by lipoyl synthase: LIAS.
* 7,8-Dihydroneopterin 3'-triphosphate => 7,8-Dihydroneopterin. 7,8-Dihydroneopterin 3'-triphosphate + 3 H2O <=> 7,8-Dihydroneopterin + 3 Orthophosphate (R04620, EC 3.1.3.1). Catalysed by alkaline phosphatase: 129068391, 129068401, ALPL.
* Phylloquinol => Vitamin K1 epoxide. Gla protein + Vitamin K1 epoxide + H2O <=> Gla protein precursor + Phylloquinol + CO2 + Oxygen (R05144, EC 4.1.1.90). Catalysed by vitamin K-dependent gamma-carboxylase: GGCX (129073956).
* Vitamin K1 epoxide => Phylloquinone. Phylloquinone + Oxidized dithiothreitol + H2O <=> Vitamin K1 epoxide + Dithiothreitol (R03511, EC 1.17.4.4). Catalysed by vitamin-K-epoxide reductase (warfarin-sensitive): VKORC1 (129078015), VKORC1L1 (129083738).
* Phylloquinone => Phylloquinol. Phylloquinone + NADH + H+ <=> Phylloquinol + NAD+ (R03816, EC 1.6.5.2). Catalysed by NAD(P)H dehydrogenase (quinone): NQO1 (129075232).
* Heme => Heme O. Heme + H2O + trans,trans-Farnesyl diphosphate <=> Heme O + Diphosphate (R07411, EC 2.5.1.141). Catalysed by heme o synthase: 129068792.
* Heme O => Heme A. Heme O + H2O + 2 Acceptor <=> Heme A + 2 Reduced acceptor (R07412, EC 1.17.99.9). Catalysed by heme a synthase: COX15 (129077103).
* GTP => 7,8-Dihydroneopterin 3'-triphosphate. GTP + H2O <=> 7,8-Dihydroneopterin 3'-triphosphate + Formate (R00424, EC 3.5.4.16). Catalysed by GTP cyclohydrolase IA: GCH1 (129066018).
* 7,8-Dihydroneopterin 3'-triphosphate => 6-Pyruvoyltetrahydropterin. 7,8-Dihydroneopterin 3'-triphosphate <=> 6-Pyruvoyltetrahydropterin + Triphosphate (R04286, EC 4.2.3.12). Catalysed by 6-pyruvoyltetrahydropterin/6-carboxytetrahydropterin synthase: PTS (129085979).
* 6-Pyruvoyltetrahydropterin => Tetrahydrobiopterin. Tetrahydrobiopterin + 2 NADP+ <=> 6-Pyruvoyltetrahydropterin + 2 NADPH + 2 H+ (R08208, EC 1.1.1.153). Catalysed by sepiapterin reductase: SPR (129081321).
* Menaquinol => 2,3-Epoxymenaquinone. 2,3-Epoxymenaquinone + Gla protein + H2O <=> Menaquinol + Gla protein precursor + CO2 + Oxygen (R09991, EC 4.1.1.90). Catalysed by vitamin K-dependent gamma-carboxylase: GGCX.
* 2,3-Epoxymenaquinone => Menaquinone. 2,3-Epoxymenaquinone + Dithiothreitol <=> Menaquinone + Oxidized dithiothreitol + H2O (R09992, EC 1.17.4.4). Catalysed by vitamin-K-epoxide reductase (warfarin-sensitive): VKORC1, VKORC1L1.
* Menaquinone => Menaquinol. Menaquinone + H+ + NADH <=> Menaquinol + NAD+ (R02964, EC 1.6.5.2). Catalysed by NAD(P)H dehydrogenase (quinone): NQO1.
* NAD+ => NADP+. ATP + NAD+ <=> ADP + NADP+ (R00104, EC 2.7.1.23). Catalysed by NAD+ kinase: NADK2 (129078990), NADK (129079148).
* Dihydrofolate <=> Folate. Dihydrofolate + NAD+ <=> Folate + NADH + H+ (R02235, EC 1.5.1.3). Catalysed by dihydrofolate reductase: DHFR.
* Folate => Tetrahydrofolate. Tetrahydrofolate + 2 NAD+ <=> Folate + 2 NADH + 2 H+ (R00937, EC 1.5.1.3). Catalysed by dihydrofolate reductase: DHFR.
* Tetrahydrofolate <=> THF-L-glutamate. ATP + Tetrahydrofolate + L-Glutamate <=> ADP + Orthophosphate + THF-L-glutamate (R00942, EC 6.3.2.17). Catalysed by folylpolyglutamate synthase: FPGS.
* Folate => Tetrahydrofolate. Tetrahydrofolate + 2 NADP+ <=> Folate + 2 NADPH + 2 H+ (R00940, EC 1.5.1.3). Catalysed by dihydrofolate reductase: DHFR.
* Dihydrofolate <=> Folate. Dihydrofolate + NADP+ <=> Folate + NADPH + H+ (R02236, EC 1.5.1.3). Catalysed by dihydrofolate reductase: DHFR.
* Enzyme N6-(dihydrolipoyl)lysine <=> Enzyme N6-(lipoyl)lysine. Enzyme N6-(dihydrolipoyl)lysine + NAD+ <=> Enzyme N6-(lipoyl)lysine + NADH + H+ (R07618, EC 1.8.1.4). Catalysed by dihydrolipoyl dehydrogenase: DLD (129063351).
* beta-Carotene => Retinal. beta-Carotene + Oxygen <=> 2 Retinal (R00032, EC 1.13.11.63). Catalysed by beta-carotene 15,15'-dioxygenase: BCO1 (129075165).
* Pyridoxal <=> Pyridoxal phosphate. Pyridoxal phosphate + H2O <=> Pyridoxal + Orthophosphate (R00173, EC 3.1.3.74). Catalysed by pyridoxal phosphatase: PDXP (129071319); pyridoxal phosphate phosphatase PHOSPHO2: PHOSPHO2 (129061685).
* Pyridoxal <=> Pyridoxal phosphate. ATP + Pyridoxal <=> ADP + Pyridoxal phosphate (R00174, EC 2.7.1.35). Catalysed by pyridoxine kinase: PDXK (129074899).
* L-Methionine => S-Adenosyl-L-methionine. Orthophosphate + Diphosphate + S-Adenosyl-L-methionine <=> ATP + L-Methionine + H2O (R00177, EC 2.5.1.6). Catalysed by S-adenosylmethionine synthetase: MAT2B (129066497), MAT2A (129073957), MAT1A (129076273).
* Nicotinate => Nicotinate D-ribonucleotide. Nicotinate D-ribonucleotide + Diphosphate + ADP + Orthophosphate <=> Nicotinate + 5-Phospho-alpha-D-ribose 1-diphosphate + ATP + H2O + H+ (R01724, EC 6.3.4.21). Catalysed by nicotinate phosphoribosyltransferase: NAPRT (129084360).
* Cob(I)alamin => Cobamide coenzyme. ATP + Cob(I)alamin <=> Triphosphate + Cobamide coenzyme (R01492, EC 2.5.1.17). Catalysed by cob(I)alamin adenosyltransferase: MMAB.
* Pyridoxine <=> Pyridoxine phosphate. ATP + Pyridoxine <=> ADP + Pyridoxine phosphate (R01909, EC 2.7.1.35). Catalysed by pyridoxine kinase: PDXK.
* Pyridoxine <=> Pyridoxine phosphate. Pyridoxine + Orthophosphate <=> Pyridoxine phosphate + H2O (R01911, EC 3.1.3.74). Catalysed by pyridoxal phosphatase: PDXP; pyridoxal phosphate phosphatase PHOSPHO2: PHOSPHO2.
* Retinol <=> Retinal. Retinol + NAD+ <=> Retinal + NADH + H+ (R02124, EC 1.1.1.105). Catalysed by all-trans-retinol dehydrogenase (NAD+): 129084146.
* 3-(4-Hydroxyphenyl)pyruvate => Homogentisate. 3-(4-Hydroxyphenyl)pyruvate + Oxygen <=> Homogentisate + CO2 (R02521, EC 1.13.11.27). Catalysed by 4-hydroxyphenylpyruvate dioxygenase: HPD (129087392).
* L-Cysteine => [Enzyme]-S-sulfanylcysteine. [Enzyme]-cysteine + L-Cysteine <=> [Enzyme]-S-sulfanylcysteine + L-Alanine (R07460, EC 2.8.1.7). Catalysed by cysteine desulfurase: NFS1 (129070738).
* Retinol <=> Retinal. Retinol + NADP+ <=> Retinal + NADPH + H+ (R08379, EC 1.1.1.300). Catalysed by short-chain dehydrogenase/reductase 3: DHRS3 (129075644); retinol dehydrogenase 11: RDH11 (129065945); retinol dehydrogenase 12: RDH12 (129065751); retinol dehydrogenase 13: RDH13 (129082522).
* 7,8-Dihydrobiopterin => Tetrahydrobiopterin. Tetrahydrobiopterin + NADP+ <=> 7,8-Dihydrobiopterin + NADPH + H+ (R11765, EC 1.5.1.3). Catalysed by dihydrofolate reductase: DHFR.
* THF-polyglutamate <=> THF-polyglutamate. ATP + THF-polyglutamate(n) + L-Glutamate <=> ADP + Orthophosphate + THF-polyglutamate(n+1) (R04241, EC 6.3.2.17). Catalysed by folylpolyglutamate synthase: FPGS.
* THF-polyglutamate => Tetrahydrofolate. THF-polyglutamate + (n-1) H2O <=> Tetrahydrofolate + (n-1) L-Glutamate (R04242, EC 3.4.19.9). Catalysed by gamma-glutamyl hydrolase: GGH (129084011).

Name of this pathway: Biosynthesis of cofactors - Pteronotus mesoamericanus (Parnell's mustached bat)
KEGG pathway ppam01240
Class: Pathway map

Modules complete in this genome
* Ubiquinone biosynthesis, eukaryotes, 4-hydroxybenzoate + polyprenyl-PP => ubiquinone (M00128)
* Ascorbate biosynthesis, animals, glucose-1P => ascorbate (M00129)
* Adenine ribonucleotide biosynthesis, IMP => ADP,ATP (M00049)
* Pyrimidine ribonucleotide biosynthesis, UMP => UDP/UTP,CDP/CTP (M00052)
* C1-unit interconversion, eukaryotes (M00141)
* Glutathione biosynthesis, glutamate => glutathione (M00118)
* Coenzyme A biosynthesis, pantothenate => CoA (M00120)
* Heme biosynthesis, animals and fungi, glycine => heme (M00868)
* Tetrahydrobiopterin biosynthesis, GTP => BH4 (M00842)
* Lipoic acid biosynthesis, eukaryotes, octanoyl-ACP => dihydrolipoyl-H (M00882)
* Molybdenum cofactor biosynthesis, GTP => molybdenum cofactor (M00880)
* NAD biosynthesis, tryptophan => quinolinate => NAD (M00912)
